One subsystem of Model Exported from COBRA Toolbox (ashi198/GSMM_internship), a genome-scale metabolic model of an organism or community that the file does not name: 8 reactions and 15 genes.

- ATP + 4-Methoxy-2,2'-bipyrrole-5-carbaldehyde + 2-Methyl-3-n-amyl-pyrrole <-> ADP + Orthophosphate + Prodigiosin in the unknownCompartment1. R11662, encoded by WP_102295897.1. Included by getKEGGModelForOrganism (using HMMs)
- Glycine + Malonyl-CoA + Dodecanoic acid <-> 2 H2O + CoA + 2 CO2 + 4-Keto-2-undecylpyrroline in the unknownCompartment1. R11664, encoded by WP_102336611.1. Included by getKEGGModelForOrganism (using HMMs)
- Acetyl-CoA + Malonyl-CoA <-> Dodecanoyl-[acyl-carrier protein] in the unknownCompartment1. R11671, encoded by WP_029223568.1 or WP_102300288.1 or WP_102295256.1 or WP_010436883.1 or WP_102276398.1 or WP_010437276.1 or WP_102281535.1. Included by getKEGGModelForOrganism (using HMMs)
- Amino acid + (S)-3-Acetyloctanal <-> 2-Oxo acid + 2-Methyl-3-n-amyl-dihydropyrrole in the unknownCompartment1. R11672, encoded by WP_012604934.1 or WP_198592804.1 or WP_102298962.1. Included by getKEGGModelForOrganism (using HMMs)
- ATP + 4-Methoxy-2,2'-bipyrrole-5-carbaldehyde + 2-Undecylpyrrole <-> ADP + Orthophosphate + Undecylprodigiosin in the unknownCompartment1. R11673, encoded by WP_102295897.1. Included by getKEGGModelForOrganism (using HMMs)
- ATP + L-Proline + Peptidyl-carrier protein <-> Diphosphate + AMP + L-Prolyl-[pcp] in the unknownCompartment1. L-proline:[peptidyl-carrier protein] ligase (AMP-forming), encoded by WP_102298739.1. Included by getKEGGModelForOrganism (using HMMs)
- Acyl-carrier protein + Pyrrole-2-carbonyl-[pcp] <-> Peptidyl-carrier protein + Pyrrolyl-2-carboxyl-S-[acyl-carrier protein] in the unknownCompartment1. R11665, encoded by WP_102336611.1 or WP_102336612.1. Included by getKEGGModelForOrganism (using HMMs)
- L-Serine + Malonyl-CoA + Pyrrolyl-2-carboxyl-S-[acyl-carrier protein] <-> H2O + CoA + 2 CO2 + Acyl-carrier protein + 4-Hydroxy-2,2'-bipyrrole-5-methanol in the unknownCompartment1. R11667, encoded by WP_017094962.1. Included by getKEGGModelForOrganism (using HMMs)

Genes: WP_102298739.1, WP_102295897.1, WP_102336611.1, WP_102336612.1, WP_017094962.1, WP_029223568.1, WP_102300288.1, WP_102295256.1, WP_010436883.1, WP_102276398.1, WP_010437276.1, WP_102281535.1, WP_012604934.1, WP_198592804.1, WP_102298962.1

Subsystem: Prodigiosin biosynthesis